One subsystem of 867914.5 (emmamglass/PATHGENN), a genome-scale metabolic model of Staphylococcus aureus LAC: 70 reactions and 54 genes.
The model file names no subsystems; reactions are grouped by the subsystem or pathway that their identifiers have in BiGG, VMH, KEGG or MetaCyc, so a group may be only a fragment of its pathway.
Identifiers like sau:SA1045 are KEGG genes, often of other species, which seem to stand in for this genome's matching genes.

reaction | equation | compartment | EC | gene rule | PMID
CARBPSYN-RXN | L-Glutamine + H2CO3 + H2O + 2 ATP -> Carbamoylphosphate + 2 ADP + Phosphate + L-Glutamate + 2 H+ | cytosol | 6.3.5.5 | haxi:HAALTHF_04080n or sau:SA1045 or sas:SAS1137 | -
ASPCARBTRANS-RXN | L-Aspartate + Carbamoylphosphate -> N-Carbamoyl-L-aspartate + Phosphate + H+ | cytosol | 2.1.3.2 | sau:SA1043 | -
Dihydroorotase | H+ + N-Carbamoyl-L-aspartate <-> H2O + S-Dihydroorotate | cytosol | 3.5.2.3 | sah:SaurJH1_1285 | -
(S)-Dihydroorotate:Nad+ Oxidoreductase | S-Dihydroorotate + NAD <-> Orotate + NADH + H+ | cytosol | 1.3.1.14, 1.3.3.2 | metz:METMT2_1214 | -
OPRT | Orotidylic acid + PPi + H+ <-> PRPP + Orotate | cytosol | 2.4.2.10 | sac:SACOL1217 | -
UMP diphosphorylase | Uracil + PRPP -> PPi + H+ + UMP | cytosol | 2.4.2.9 | sau:SA1041 or sau:SA1914 | -
ITP:uridine 5'-phosphotransferase | ITP + Uridine <-> IDP + UMP + H+ | cytosol | 2.7.1.48 | brr:C1N80_08300 or sau:SA1439 | -
ITP:cytidine 5'-phosphotransferase | ITP + Cytidine <-> CMP + H+ + IDP | cytosol | 2.7.1.48 | brr:C1N80_08300 or sau:SA1439 | -
dUTP:uridine 5'-phosphotransferase | dUTP + Uridine <-> dUDP + H+ + UMP | cytosol | 2.7.1.48 | brr:C1N80_08300 or sau:SA1439 | -
dGTP:uridine 5'-phosphotransferase | dGTP + Uridine <-> dGDP + H+ + UMP | cytosol | 2.7.1.48 | brr:C1N80_08300 or sau:SA1439 | -
GTP:uridine 5'-phosphotransferase | GTP + Uridine <-> GDP + H+ + UMP | cytosol | 2.7.1.48 | brr:C1N80_08300 or sau:SA1439 | -
UTP:uridine 5'-phosphotransferase | UTP + Uridine <-> UDP + H+ + UMP | cytosol | 2.7.1.48 | brr:C1N80_08300 or sau:SA1439 | -
dCTP:uridine 5'-phosphotransferase | Uridine + dCTP <-> H+ + UMP + dCDP | cytosol | 2.7.1.48 | brr:C1N80_08300 or sau:SA1439 | -
dTTP:uridine 5'-phosphotransferase | Uridine + TTP <-> H+ + UMP + dTDP | cytosol | 2.7.1.48 | brr:C1N80_08300 or sau:SA1439 | -
ATP:uridine 5'-phosphotransferase | ATP + Uridine <-> ADP + H+ + UMP | cytosol | 2.7.1.48 | brr:C1N80_08300 or sau:SA1439 | -
dATP:uridine 5'-phosphotransferase | dATP + Uridine <-> H+ + UMP + dADP | cytosol | 2.7.1.48 | brr:C1N80_08300 or sau:SA1439 | -
Rxnqt-4150 | H2O + UMP -> Phosphate + Uridine | cytosol | 3.1.3.5 | sdp:NCTC12225_02140 or pgin:FRZ67_10295 or smus:C7J88_06165 | -
Cytidine Deaminase | Cytidine + H2O + H+ <-> Uridine + NH3 | cytosol | 3.5.4.5 | sau:SA1397 | -
Uridine:Phosphate Alpha-D-Ribosyltransferase | Phosphate + Uridine <-> Uracil + Ribose 1-phosphate | cytosol | 2.4.2.2, 2.4.2.3 | sac:SACOL2128 | -
deoxyuridine:orthophosphate 2-deoxy-D-ribosyltransferase | Phosphate + Deoxyuridine <-> Uracil + deoxyribose-1-phosphate | cytosol | 2.4.2.1, 2.4.2.23, 2.4.2.3 | sau:SA1940 or sau:SA0131 or sac:SACOL2128 | -
5-ribosyluracil 5-phosphate synthetase | Uracil + ribose-5-phosphate <-> H2O + Pseudouridine 5'-phosphate | cytosol | 3.2.-.-, 4.2.1.70 | sac:SACOL0309 | -
ATP:pseudouridine 5'-phosphotransferase | Pseudouridine + ATP <-> Pseudouridine 5'-phosphate + ADP + H+ | cytosol | 2.7.1.83 | sam:MW0288 | -
Thymidine:Phosphate Deoxy-Alpha-D-Ribosyltransferase | Phosphate + Thymidine <-> deoxyribose-1-phosphate + Thymine | cytosol | 2.4.2.2, 2.4.2.4 | sac:SACOL2128 | -
5-Methylcytosine aminohydrolase | 5-Methylcytosine + H2O + H+ <-> Thymine + NH3 | cytosol | 3.5.4.1 | sfa:Sfla_2548 | -
Cytidine:orthophosphate alpha-D-ribosyltransferase | Cytosine + Ribose 1-phosphate -> Phosphate + Cytidine | cytosol | 2.4.2.2 | sac:SACOL2128 | -
dCTP:cytidine 5'-phosphotransferase | dCTP + Cytidine <-> dCDP + CMP + H+ | cytosol | 2.7.1.48 | brr:C1N80_08300 or sau:SA1439 | -
2'-Deoxycytidine diphosphate:oxidized-thioredoxin 2'-oxidoreductase | CDP + trdrd <-> H2O + dCDP + trdox | cytosol | 1.17.4.1 | sam:MW0693 or pzi:CWO85_01355 or sau:SA0687 | -
Dcdp Phosphotransferase | ATP + dCDP <-> ADP + dCTP | cytosol | 2.7.4.6 | sau:SA1301 | -
Cytidylate Kinase | ATP + H+ + dCMP <-> ADP + dCDP | cytosol | 2.7.4.14, 2.7.4.25 | sau:SA1309 | -
Thioredoxin Reductase (Nadph) | trdox + NADPH + H+ <-> trdrd + NADP | cytosol | 1.6.4.5, 1.8.1.9 | sphz:E3D81_00260 or kyr:CVV65_01460 or fpf:DCC35_03125 or msal:DSM43276_02439 or sam:MW1368 or myn:MyAD_13165 or sau:SA0719 or tnr:Thena_0898 or oca:OCAR_5358 or elm:ELI_0642 | -
2'-Deoxyuridine 5'-diphosphate:oxidized-thioredoxin | UDP + trdrd <-> H2O + dUDP + trdox | cytosol | 1.17.4.1 | sam:MW0693 or pzi:CWO85_01355 or sau:SA0687 | -
dUTP:cytidine 5'-phosphotransferase | dUTP + Cytidine <-> CMP + H+ + dUDP | cytosol | 2.7.1.48 | brr:C1N80_08300 or sau:SA1439 | -
Dudp Phosphotransferase | ATP + dUDP <-> ADP + dUTP | cytosol | 2.7.4.6 | sau:SA1301 | -
Dutp Pyrophosphatase | H2O + dUTP -> PPi + 2 H+ + dUMP | cytosol | 3.6.1.19, 3.6.1.23 | sax:USA300HOU_1980 or sam:MW1034 or sala:ESZ53_13140 | -
Dcmp Aminohydrolase | H2O + dCMP + H+ <-> NH3 + dUMP | cytosol | 3.5.4.12 | sau:SA1417 | -
5,10-Methylenetetrahydrofolate:dUMP C-methyltransferase | 5-10-Methylenetetrahydrofolate + dUMP -> dTMP + Dihydrofolate | cytosol | 2.1.1.45 | sar:SAR1440 | -
5'-nucleotidase (dTMP) | H2O + dTMP -> Thymidine + Phosphate | cytosol | 3.1.3.35, 3.1.3.5 | msq:BKP64_14525 or sdp:NCTC12225_02140 or pgin:FRZ67_10295 or smus:C7J88_06165 | -
ATP:thymidine 5'-phosphotransferase | Thymidine + ATP <-> dTMP + ADP + H+ | cytosol | 2.7.1.21 | sam:MW2043 | -
Thymidylate Kinase | ATP + H+ + dTMP <-> ADP + dTDP | cytosol | 2.7.4.12, 2.7.4.13, 2.7.4.9 | sau:SA0440 | -
dTTP:cytidine 5'-phosphotransferase | TTP + Cytidine <-> dTDP + CMP + H+ | cytosol | 2.7.1.48 | brr:C1N80_08300 or sau:SA1439 | -
Dtdp Phosphotransferase | ATP + dTDP <-> ADP + TTP | cytosol | 2.7.4.6 | sau:SA1301 | -
5'-Nucleotidase (Dump) | H2O + dUMP -> Phosphate + Deoxyuridine | cytosol | 3.1.3.5 | msq:BKP64_14525 or sdp:NCTC12225_02140 or pgin:FRZ67_10295 or smus:C7J88_06165 | -
Deoxycytidine aminohydrolase | Deoxycytidine + H2O + H+ <-> Deoxyuridine + NH3 | cytosol | 3.5.4.14, 3.5.4.5 | sau:SA1397 | -
ATP:deoxyuridine 5'-phosphotransferase | ATP + Deoxyuridine <-> ADP + H+ + dUMP | cytosol | 2.7.1.21 | sam:MW2043 | -
ATP:dUMP phosphotransferase | ATP + H+ + dUMP <-> ADP + dUDP | cytosol | 2.7.4.4, 2.7.4.9 | sau:SA0440 | -
UTP:cytidine 5'-phosphotransferase | UTP + Cytidine <-> UDP + CMP + H+ | cytosol | 2.7.1.48 | brr:C1N80_08300 or sau:SA1439 | -
dGTP:cytidine 5'-phosphotransferase | dGTP + Cytidine <-> CMP + H+ + dGDP | cytosol | 2.7.1.48 | brr:C1N80_08300 or sau:SA1439 | -
ATP:cytidine 5'-phosphotransferase | ATP + Cytidine <-> ADP + CMP + H+ | cytosol | 2.7.1.-, 2.7.1.213, 2.7.1.48 | brr:C1N80_08300 or sau:SA1439 | -
GTP:cytidine 5'-phosphotransferase | GTP + Cytidine <-> GDP + CMP + H+ | cytosol | 2.7.1.-, 2.7.1.48 | brr:C1N80_08300 or sau:SA1439 | -
dATP:cytidine 5'-phosphotransferase | dATP + Cytidine <-> dADP + CMP + H+ | cytosol | 2.7.1.48 | brr:C1N80_08300 or sau:SA1439 | -
Ump Kinase | ATP + H+ + UMP <-> ADP + UDP | cytosol | 2.7.4.14, 2.7.4.22, 2.7.4.4 | sau:SA1101 or sau:SA1309 | -
Dihydroorotate Dehydrogenase (Ambiguous) | O2 + S-Dihydroorotate -> H2O2 + Orotate | cytosol | 1.3.3.1, 1.3.98.1 | sac:SACOL2606 | -
(Z)-3-ureidoacrylate-peracid amidohydrolase | (2Z)-3-(carbamoylamino)prop-2-eneperoxoic acid + H2O <-> (2Z)-3-aminoprop-2-eneperoxoic acid + H+ + Carbamate | cytosol | 3.5.1.-, 3.5.1.110 | rhz:RHPLAN_37880 | -
Ureidoacrylate Amidohydrolase | (2Z)-3-(carbamoylamino)prop-2-enoate + H2O -> (2Z)-3-aminoprop-2-enoate + H+ + Carbamate | cytosol | 3.5.1.110 | rhz:RHPLAN_37880 | -
Cytidine-5'-Monophosphate Phosphohydrolase | H2O + CMP -> Phosphate + Cytidine | cytosol | 3.1.3.5, 3.1.3.91 | sdp:NCTC12225_02140 or pgin:FRZ67_10295 or smus:C7J88_06165 | -
Cytosine aminohydrolase | Cytosine + H2O + H+ -> NH3 + Uracil | cytosol | 3.5.4.1 | sfa:Sfla_2548 | -
ODCase | H+ + Orotidylic acid -> CO2 + UMP | cytosol | 4.1.1.23 | sac:SACOL1216 | -
3-Hydroxypropionate:Nadp+ Oxidoreductase | Hydracrylic acid + NADP <-> NADPH + H+ + 3-Oxopropanoate | cytosol | 1.1.1.-, 1.1.1.298 | lfa:LFA_0296 | -
ATP:UDP phosphotransferase | ATP + UDP <-> ADP + UTP | cytosol | 2.7.4.6 | sau:SA1301 | -
CTP synthase | H2O + ATP + L-Glutamine + UTP -> ADP + Phosphate + L-Glutamate + CTP + 2 H+ | cytosol | 6.3.4.2 | hhm:BN341_18130 or sau:SA1929 | -
ATP:CDP phosphotransferase | ATP + CDP <-> ADP + CTP | cytosol | 2.7.4.6 | sau:SA1301 | -
Utp:Ammonia Ligase (Adp-Forming) | ATP + NH3 + UTP -> ADP + Phosphate + CTP + 2 H+ | cytosol | 6.3.4.2 | hhm:BN341_18130 or sau:SA1929 | -
Atp:2'-Deoxy-5-Hydroxymethylcytidine-5'-Diphosphate Phosphotransferase | 2'-Deoxy-5-hydroxymethylcytidine-5'-diphosphate + ATP <-> 2'-Deoxy-5-hydroxymethylcytidine-5'-triphosphate + ADP | cytosol | 2.7.4.6 | sau:SA1301 | -
2',3'-Cyclic UMP 3'-nucleotidohydrolase | 2',3'-Cyclic UMP + H2O <-> 3'-UMP + H+ | cytosol | 3.1.4.16 | skl:C7J89_10895 or suf:SARLGA251_01190 or smus:C7J88_06165 | -
3'-nucleotidase (3'-UMP) | H2O + 3'-UMP -> Phosphate + Uridine | cytosol | 3.1.3.6 | skl:C7J89_10895 or suf:SARLGA251_01190 or smus:C7J88_06165 | -
2',3'-Cyclic CMP 3'-nucleotidohydrolase | 2',3'-Cyclic CMP + H2O <-> 3'-CMP + H+ | cytosol | 3.1.4.16 | skl:C7J89_10895 or suf:SARLGA251_01190 or smus:C7J88_06165 | -
3'-nucleotidase (3'-cMP) | H2O + 3'-CMP -> Phosphate + Cytidine | cytosol | 3.1.3.6 | skl:C7J89_10895 or suf:SARLGA251_01190 or smus:C7J88_06165 | -
Cytidylate Kinase | ATP + CMP + H+ <-> ADP + CDP | cytosol | 2.7.4.14, 2.7.4.25 | sau:SA1309 | -
5'-Nucleotidase (Dcmp) | H2O + dCMP -> Phosphate + Deoxycytidine | cytosol | 3.1.3.-, 3.1.3.5 | msq:BKP64_14525 or sdp:NCTC12225_02140 or pgin:FRZ67_10295 or smus:C7J88_06165 | -
ATP:deoxycitidine 5'-phosphotransferase | ATP + Deoxycytidine <-> ADP + H+ + dCMP | cytosol | 2.7.1.145, 2.7.1.74 | sac:SACOL0603 | -

Subsystem: Pyrimidine metabolism